AGORA2 Salmonella enterica subsp enterica serovar Agona str 06 O 05: Aminosugar metabolism
Organism: Salmonella enterica subsp enterica serovar Agona str 06 O 05
20 reactions and 29 genes.

1. N-Acetylneuraminate lyase (ACNML), EC 4.1.3.3
   N-acetylneuraminate -> N-acetyl-D-mannosamine + Pyruvate  (cytosol)
   Genes: (SA06_RS11850 or WP_001029668.1) or (WP_001029668.1 or SA06_RS11850)
   Rhea 23299; KEGG R01811; MetaNetX MNXR95296

2. N-Acetyl-D-Mannosamine Kinase (AMANK), EC 2.7.1.60
   N-acetyl-D-mannosamine + ATP -> N-acetyl-D-mannosamine 6-phosphate(2-) + ADP + proton  (cytosol)
   Genes: WP_000208983.1 or SA06_RS11835
   Rhea 25256; KEGG R02705; MetaNetX MNXR95805

3. N-acetylmannosamine 6-phosphate epimerase (AMANAPEr), EC 5.1.3.9
   N-acetyl-D-mannosamine 6-phosphate(2-) <-> N-acetyl-D-glucosamine 6-phosphate(2-)  (cytosol)
   Genes: SA06_RS11840 or WP_000054439.1
   MetaNetX MNXR81674

4. Phosphoacetylglucosamine Mutase (ACGAMPM), EC 5.4.2.3
   N-acetyl-D-glucosamine 6-phosphate(2-) <-> N-Acetyl-D-glucosamine 1-phosphate  (cytosol)
   Genes: WP_000816454.1 or SA06_RS23635
   MetaNetX MNXR95250

5. UDP-N-Acetylglucosamine Diphosphorylase (UAGDP), EC 2.7.7.23
   N-Acetyl-D-glucosamine 1-phosphate + proton + UTP -> Diphosphate + UDP-N-acetyl-alpha-D-glucosamine(2-)  (cytosol)
   Genes: 1265642.3.4095_5_4.peg
   MetaNetX MNXR105033

6. UDP-N-acetylglucosamine 2-epimerase (UAG2E), EC 5.1.3.14
   UDP-N-acetyl-alpha-D-glucosamine(2-) <-> UDP-N-acetyl-D-mannosamine  (cytosol)
   Genes: SA06_RS25145
   MetaNetX MNXR55976

7. UDP-N-acetyl-D-mannosamine oxidoreductase (UACMAMO), EC 1.1.1.336
   Water + 2 Nicotinamide adenine dinucleotide + UDP-N-acetyl-D-mannosamine -> 3 proton + 2 Nicotinamide adenine dinucleotide - reduced + UDP-N-acetyl-D-mannosaminouronate  (cytosol)
   Genes: WP_000011233.1 or SA06_RS25150
   MetaNetX MNXR55975

8. UDP-N-acetyl-D-glucosamine 2-epimerase (Hydrolysis) (UAG2EMA), EC 3.2.1.183, 5.1.3.14, 5.1.3.7
   Water + UDP-N-acetyl-alpha-D-glucosamine(2-) <-> N-acetyl-D-mannosamine + proton + UDP  (cytosol)
   Genes: SA06_RS25145
   KEGG R00414; MetaNetX MNXR105025

9. N-Acetyl-D-mannosamine 6-phosphate hydrolase (AMAPH)
   N-acetyl-D-mannosamine + hydrogenphosphate <-> N-acetyl-D-mannosamine 6-phosphate(2-) + Water  (cytosol)
   Genes: WP_000830109.1

10. UDP-N-Acetylglucosamine 4-Epimerase (UAG4E), EC 5.1.3.7
   UDP-N-acetyl-alpha-D-glucosamine(2-) <-> UDP-N-acetyl-D-galactosamine(2-)  (cytosol)
   Genes: SA06_RS26195 or (WP_001265467.1 or SA06_RS26195 or SA06_RS19700)
   MetaNetX MNXR55978

11. UDP-N-acetylglucosamine acyltransferase (UAGAAT), EC 2.3.1.129
   (R)-3-Hydroxytetradecanoyl-[acyl-carrier protein] + UDP-N-acetyl-alpha-D-glucosamine(2-) <-> acyl carrier protein + UDP-3-O-(3-hydroxytetradecanoyl)-N-acetylglucosamine  (cytosol)
   Genes: SA06_RS27995 or WP_000565950.1
   MetaNetX MNXR38095

12. UDP-N-acetylglucosamine 1-carboxyvinyltransferase (EC 2.5.1.7) (UAGCVT_r)
   Phosphoenolpyruvate + UDP-N-acetyl-alpha-D-glucosamine(2-) <-> hydrogenphosphate + UDP-N-acetyl-3-O-(1-carboxyvinyl)-D-glucosamine  (cytosol)
   Genes: SA06_RS11690 or WP_000357288.1
   MetaNetX MNXR55980

13. N-Acetylglucosamine-6-Phosphate Deacetylase (AGDC), EC 3.5.1.25
   N-acetyl-D-glucosamine 6-phosphate(2-) + Water -> Acetate + D-Glucosamine 6-phosphate  (cytosol)
   Genes: WP_000271186.1 or SA06_RS14880
   Rhea 22939; KEGG R02059; MetaNetX MNXR95528

14. Glucosamine-6-Phosphate Deaminase (G6PDA), EC 3.5.99.6
   D-Glucosamine 6-phosphate + Water -> D-Fructose 6-phosphate + Ammonium  (cytosol)
   Genes: WP_001237059.1 or SA06_RS14875
   Rhea 12175; KEGG R00765; MetaNetX MNXR99905

15. Glutamine-Fructose-6-Phosphate Transaminase (GF6PTA), EC 2.6.1.16
   D-Fructose 6-phosphate + L-glutamine -> D-Glucosamine 6-phosphate + L-glutamate  (cytosol)
   Genes: 1265642.3.4096.peg
   MetaNetX MNXR100107

16. Hexosaminidase (AHEXASE3), EC 3.2.1.52
   N,N-diacetylchitobiose + Water <-> 2 N-acetyl-D-glucosamine  (cytosol)
   Genes: WP_000529340.1
   MetaNetX MNXR5635

17. N-Acetylglucosamine Kinase (ACGAMK), EC 2.7.1.59
   N-acetyl-D-glucosamine + ATP -> N-acetyl-D-glucosamine 6-phosphate(2-) + ADP + proton  (cytosol)
   Rhea 17420; KEGG R01201; MetaNetX MNXR95249

18. CDPglucose 4,6-hydro-lyase (CDPGHL), EC 4.2.1.45
   CDPglucose -> CDP-4-dehydro-6-deoxy-D-glucose + Water  (cytosol)
   Genes: SA06_RS19690 or (WP_001115217.1 or SA06_RS26125)
   MetaNetX MNXR15051

19. UDPglucosamine 4-epimerase (G4E)
   UDP-glucosamine <-> UDP-galactosamine  (cytosol)
   Genes: SA06_RS19700 or SA06_RS26195 or WP_001265467.1

20. Hexokinase (D-Glucosamine:ATP) (HEX10), EC 2.7.1.1, 2.7.1.8
   ATP + D-Glucosamine -> ADP + D-Glucosamine 6-phosphate + proton  (cytosol)
   Rhea 10951; KEGG R01961; MetaNetX MNXR100613

Genes: WP_000816454.1, SA06_RS23635, SA06_RS11850, WP_001029668.1, WP_000271186.1, SA06_RS14880, WP_000529340.1, SA06_RS11840, WP_000054439.1, WP_000208983.1, SA06_RS11835, WP_000830109.1, SA06_RS19690, WP_001115217.1, SA06_RS26125, SA06_RS19700, SA06_RS26195, WP_001265467.1, WP_001237059.1, SA06_RS14875, 1265642.3.4096.peg, WP_000011233.1, SA06_RS25150, SA06_RS25145, SA06_RS27995, WP_000565950.1, SA06_RS11690, WP_000357288.1, 1265642.3.4095_5_4.peg